1965630.0 (lanl/friendlyNets): Vitamin B6 metabolism
Organism: Collinsella sp. An307
6 reactions and 4 genes.
The model file names no subsystems; reactions are grouped by the subsystem or pathway that their identifiers have in BiGG, VMH, KEGG or MetaCyc, so a group may be only a fragment of its pathway.

reaction | equation | compartment | EC | gene rule | PMID
O-Phospho-4-hydroxy-L-threonine phospho-lyase (adding water) | 4-(Phosphonooxy)-threonine + H2O => 4-Hydroxy-L-threonine + Phosphate | cytosol | 4.2.3.1 | WP_087430795.1 | -
ATP:pyridoxine 5'-phosphotransferase | Pyridoxol + ATP => Pyridoxine phosphate + ADP + H+ | cytosol | 2.7.1.-, 2.7.1.35 | WP_087431393.1 | -
ATP:pyridoxal 5'-phosphotransferase | PM + ATP => Pyridoxamine phosphate + ADP + H+ | cytosol | 2.7.1.35 | WP_087431393.1 | -
O-Phospho-4-hydroxy-L-threonine:2-oxoglutarate aminotransferase | 2-Oxoglutarate + 4-(Phosphonooxy)-threonine <=> 2-Oxo-3-hydroxy-4-phosphobutanoate + L-Glutamate | cytosol | 2.6.1.52 | WP_087430272.1 | -
pyridoxal-5'-phosphate phosphohydrolase | Pyridoxal phosphate + H2O => Pyridoxal + Phosphate | cytosol | 3.1.3.74 | WP_087430278.1 | -
ATP:pyridoxal 5'-phosphotransferase | ATP + Pyridoxal => ADP + Pyridoxal phosphate + H+ | cytosol | 2.7.1.35 | WP_087431393.1 | -